Model Exported from COBRA Toolbox (hongzhonglu/yeast_GEM_multi_omics_analysis): Transport [vm, gm]
Organism: Saccharomyces cerevisiae S288C
8 reactions.

1. 1-phosphatidyl-1D-myo-inositol 3-phosphate (1-16:0, 2-16:1) transport, vacuolar membrane-Golgi membrane
   1-phosphatidyl-1D-myo-inositol 3-phosphate (1-16:0, 2-16:1) (s_3392) ⇌ 1-phosphatidyl-1D-myo-inositol 3-phosphate (1-16:0, 2-16:1) (s_3568)  (cytoplasm)

2. 1-phosphatidyl-1D-myo-inositol 3-phosphate (1-16:1, 2-16:1) transport, vacuolar membrane-Golgi membrane
   1-phosphatidyl-1D-myo-inositol 3-phosphate (1-16:1, 2-16:1) (s_3393) ⇌ 1-phosphatidyl-1D-myo-inositol 3-phosphate (1-16:1, 2-16:1) (s_3569)  (cytoplasm)

3. 1-phosphatidyl-1D-myo-inositol 3-phosphate (1-18:0, 2-16:1) transport, vacuolar membrane-Golgi membrane
   1-phosphatidyl-1D-myo-inositol 3-phosphate (1-18:0, 2-16:1) (s_3394) ⇌ 1-phosphatidyl-1D-myo-inositol 3-phosphate (1-18:0, 2-16:1) (s_3570)  (cytoplasm)

4. 1-phosphatidyl-1D-myo-inositol 3-phosphate (1-18:1, 2-16:1) transport, vacuolar membrane-Golgi membrane
   1-phosphatidyl-1D-myo-inositol 3-phosphate (1-18:1, 2-16:1) (s_3395) ⇌ 1-phosphatidyl-1D-myo-inositol 3-phosphate (1-18:1, 2-16:1) (s_3571)  (cytoplasm)

5. 1-phosphatidyl-1D-myo-inositol 3-phosphate (1-16:0, 2-18:1) transport, vacuolar membrane-Golgi membrane
   1-phosphatidyl-1D-myo-inositol 3-phosphate (1-16:0, 2-18:1) (s_3396) ⇌ 1-phosphatidyl-1D-myo-inositol 3-phosphate (1-16:0, 2-18:1) (s_3572)  (cytoplasm)

6. 1-phosphatidyl-1D-myo-inositol 3-phosphate (1-16:1, 2-18:1) transport, vacuolar membrane-Golgi membrane
   1-phosphatidyl-1D-myo-inositol 3-phosphate (1-16:1, 2-18:1) (s_3397) ⇌ 1-phosphatidyl-1D-myo-inositol 3-phosphate (1-16:1, 2-18:1) (s_3573)  (cytoplasm)

7. 1-phosphatidyl-1D-myo-inositol 3-phosphate (1-18:0, 2-18:1) transport, vacuolar membrane-Golgi membrane
   1-phosphatidyl-1D-myo-inositol 3-phosphate (1-18:0, 2-18:1) (s_3398) ⇌ 1-phosphatidyl-1D-myo-inositol 3-phosphate (1-18:0, 2-18:1) (s_3574)  (cytoplasm)

8. 1-phosphatidyl-1D-myo-inositol 3-phosphate (1-18:1, 2-18:1) transport, vacuolar membrane-Golgi membrane
   1-phosphatidyl-1D-myo-inositol 3-phosphate (1-18:1, 2-18:1) (s_3399) ⇌ 1-phosphatidyl-1D-myo-inositol 3-phosphate (1-18:1, 2-18:1) (s_3575)  (cytoplasm)